D-Arginine and D-ornithine metabolism in Bacillus thuringiensis serovar thuringiensis str. IS5056
Subsystem of Path2Models BMID000000142740, a genome-scale metabolic model of Bacillus thuringiensis serovar thuringiensis str. IS5056. It holds 3 reactions and 2 genes.
The model assigns no subsystems; reactions are grouped by the KEGG pathway of their KEGG reaction, so a group may be only a fragment of its pathway. Arrows are two-way because the pipeline did not curate directions.

- D-argininium(1+) + a 2-oxocarboxylate ⇌ 5-guanidino-2-oxopentanoate + a D-amino acid in the intracellular. D-Arginine:2-oxoglutarate aminotransferase (EC 2.6.1.21), encoded by H175_ch2207 or H175_ch5351.
- D-ornithinium(1+) + a 2-oxocarboxylate ⇌ 5-amino-2-oxopentanoic acid zwitterion + a D-amino acid in the intracellular. D-Ornithine:2-oxoglutarate aminotransferase (EC 2.6.1.21), encoded by H175_ch2207 or H175_ch5351.
- NH4(+) + 5-amino-2-oxopentanoic acid zwitterion + hydrogen peroxide ⇌ D-ornithinium(1+) + H2O + dioxygen in the intracellular. D-Ornithine:oxygen oxidoreductase (deaminating) (EC 1.4.3.3), encoded by H175_ch2207 or H175_ch5351.